One subsystem of Leptolyngbya_sp.O-77 (paromita98/RECONSTRUCTION-OF-GENOME-SCALE-METABOLIC-MODEL), a genome-scale metabolic model of an organism or community that the file does not name: 26 reactions and 7 genes.

reaction | equation | compartment | EC | gene rule | PMID
NAD+ phosphohydrolase | H2O + NAD -> 2 H+ + AMP + Nicotinamide ribonucleotide | cytosol | 3.6.1.23, 3.6.1.9, 3.6.1.19 | NZ_AP017367_1_2453123_2452545 | -
ATP:nicotinamide-nucleotide adenylyltransferase | ATP + Nicotinamide ribonucleotide <-> PPi + NAD | cytosol | 2.7.7.18 | - | -
Nicotinamide ribonucleotide phosphohydrolase | H2O + Nicotinamide ribonucleotide -> Phosphate + N-Ribosylnicotinamide | cytosol | 3.1.3.5 | NZ_AP017367_1_789220_788393 | -
Adenosine 5'-monophosphate phosphohydrolase | H2O + AMP -> Phosphate + Adenosine | cytosol | 3.1.3.5 | NZ_AP017367_1_789220_788393 | -
Cytidine-5'-monophosphate phosphohydrolase | H2O + CMP -> Phosphate + Cytidine | cytosol | 3.1.3.5 | NZ_AP017367_1_789220_788393 | -
Uridine 5'-monophosphate phosphohydrolase | H2O + UMP -> Phosphate + Uridine | cytosol | 3.1.3.5 | NZ_AP017367_1_789220_788393 | -
Uridine ribohydrolase | H2O + Uridine <-> Uracil + D-Ribose | cytosol | 3.2.2.3 | NZ_AP017367_1_3448828_3447047 or NZ_AP017367_1_5054707_5053136 | -
Uridine ribohydrolase | H2O + Uridine <-> Uracil + beta-D-Ribofuranose | cytosol | 3.2.2.3 | NZ_AP017367_1_3448828_3447047 or NZ_AP017367_1_5054707_5053136 | -
Inosine 5'-monophosphate phosphohydrolase | H2O + IMP -> Phosphate + Inosine | cytosol | 3.1.3.5 | NZ_AP017367_1_789220_788393 | -
Guanosine 5'-monophosphate phosphohydrolase | H2O + GMP -> Phosphate + Guanosine | cytosol | 3.1.3.5 | NZ_AP017367_1_789220_788393 | -
Nicotinamide amidohydrolase | H2O + Nicotinamide -> NH3 + Niacin | cytosol | 3.5.1.19 | NZ_AP017367_1_4906422_4904968 | -
Nicotinate D-ribonucleotide:diphosphate phosphoribosyltransferase | PRPP + Niacin -> PPi + Nicotinate ribonucleotide | cytosol | 6.3.4.21, 2.4.2.11 | NZ_AP017367_1_3568202_3566976 | -
ATP:nicotinamide-nucleotide adenylyltransferase | ATP + Nicotinate ribonucleotide <-> PPi + Deamido-NAD | cytosol | 2.7.7.18 | - | -
deamido-NAD+:ammonia ligase (AMP-forming) | NH3 + ATP + Deamido-NAD -> PPi + 2 H+ + NAD + AMP | cytosol | 6.3.5.1 | NZ_AP017367_1_2982572_2984302 | -
Deamido-NAD+:L-glutamine amido-ligase (AMP-forming) | H2O + ATP + L-Glutamine + Deamido-NAD -> PPi + 2 H+ + NAD + L-Glutamate + AMP | cytosol | 6.3.5.1 | NZ_AP017367_1_2982572_2984302 | -
Deamino-NAD+ nucleotidohydrolase | H2O + Deamido-NAD -> 2 H+ + AMP + Nicotinate ribonucleotide | cytosol | 3.6.1.23, 3.6.1.9, 3.6.1.19 | NZ_AP017367_1_2453123_2452545 | -
Nicotinate D-ribonucleotide phosphohydrolase | H2O + Nicotinate ribonucleotide -> Phosphate + Nicotinate D-ribonucleoside | cytosol | 3.1.3.5 | NZ_AP017367_1_789220_788393 | -
nicotinic acid mononucleotide pyrophosphorylase | H2O + ATP + PRPP + Niacin -> PPi + Phosphate + H+ + ADP + Nicotinate ribonucleotide | cytosol | 6.3.4.21, 2.4.2.11 | NZ_AP017367_1_3568202_3566976 | -
Thymidylate 5'-phosphohydrolase | H2O + dTMP -> Phosphate + Thymidine | cytosol | 3.1.3.5 | NZ_AP017367_1_789220_788393 | -
2'-Deoxycytidine 5'-monophosphate phosphohydrolase | H2O + dCMP -> Phosphate + Deoxycytidine | cytosol | 3.1.3.5 | NZ_AP017367_1_789220_788393 | -
2'-Deoxyguanosine 5'-monophosphate phosphohydrolase | H2O + dGMP -> Phosphate + Deoxyguanosine | cytosol | 3.1.3.5 | NZ_AP017367_1_789220_788393 | -
2'-Deoxyadenosine 5'-monophosphate phosphohydrolase | H2O + dAMP -> Phosphate + Deoxyadenosine | cytosol | 3.1.3.5 | NZ_AP017367_1_789220_788393 | -
2'-Deoxyuridine 5'-monophosphate phosphohydrolase | H2O + dUMP -> Phosphate + Deoxyuridine | cytosol | 3.1.3.5 | NZ_AP017367_1_789220_788393 | -
Xanthosine 5'-phosphate phosphohydrolase | H2O + XMP -> Phosphate + Xanthosine | cytosol | 3.1.3.5 | NZ_AP017367_1_789220_788393 | -
5'-ribonucleotide phosphohydrolase | H2O + 5'-Ribonucleotide -> Phosphate + H+ + Ribonucleoside | cytosol | 3.1.3.5 | NZ_AP017367_1_789220_788393 | -
5'-nucleotidase (dIMP) | H2O + dIMP -> Phosphate + Deoxyinosine | cytosol | 3.1.3.5 | NZ_AP017367_1_789220_788393 | -

Genes: NZ_AP017367_1_2453123_2452545, NZ_AP017367_1_789220_788393, NZ_AP017367_1_2982572_2984302, NZ_AP017367_1_3448828_3447047, NZ_AP017367_1_5054707_5053136, NZ_AP017367_1_4906422_4904968, NZ_AP017367_1_3568202_3566976

Subsystem: pyridine nucleotide cycling (plants)